Cardiolipin Biosynthesis CL(13:0/a-17:0/i-17:0/21:0) (SMP0196863)

Organism: Homo sapiens
Category: Metabolite Pathway / Metabolic

Summary:
Cardiolipin (CL) is an important component of the inner mitochondrial membrane where it constitutes about 20% of the total lipid composition. It is essential for the optimal function of numerous enzymes that are involved in mitochondrial energy metabolism (Wikipedia). Cardiolipin biosynthesis occurs mainly in the mitochondria, but there also exists an alternative synthesis route for CDP-diacylglycerol that takes place in the endoplasmic reticulum. This second route may supplement this pathway. All membrane-localized enzymes are coloured dark green in the image. First, dihydroxyacetone phosphate (or glycerone phosphate) from glycolysis is used by the cytosolic enzyme glycerol-3-phosphate dehydrogenase [NAD(+)] to synthesize sn-glycerol 3-phosphate. Second, the mitochondrial outer membrane enzyme glycerol-3-phosphate acyltransferase esterifies an acyl-group to the sn-1 position of sn-glycerol 3-phosphate to form 1-acyl-sn-glycerol 3-phosphate (lysophosphatidic acid or LPA). Third, the enzyme 1-acyl-sn-glycerol-3-phosphate acyltransferase converts LPA into phosphatidic acid (PA or 1,2-diacyl-sn-glycerol 3-phosphate) by esterifying an acyl-group to the sn-2 position of the glycerol backbone. PA is then transferred to the inner mitochondrial membrane to continue cardiolipin synthesis. Fourth, magnesium-dependent phosphatidate cytidylyltransferase catalyzes the conversion of PA into CDP-diacylglycerol. Fifth, CDP-diacylglycerol--glycerol-3-phosphate 3-phosphatidyltransferase synthesizes phosphatidylglycerophosphate (PGP). Sixth, phosphatidylglycerophosphatase and protein-tyrosine phosphatase dephosphorylates PGP to form phosphatidylglycerol (PG). Last, cardiolipin synthase catalyzes the synthesis of cardiolipin by transferring a phosphatidyl group from a second CDP-diacylglycerol to PG. It requires a divalent metal cation cofactor.

References:
PMID 16678169, PMID 21173190, PMID 22409430, PMID 16460752, PMID 24549054, PMID 7772607, PMID 14702039, PMID 17974005